Histidine metabolism in Escherichia coli str. K-12 substr. MG1655
Subsystem of iML1515_trimmed_acetate_fva99 (PhysiCelldFBA/dfba_sbml_models), a genome-scale metabolic model of Escherichia coli str. K-12 substr. MG1655. It holds 10 reactions and 9 genes.
The model file names no subsystems; reactions are grouped by the subsystem or pathway that their identifiers have in BiGG, VMH, KEGG or MetaCyc, so a group may be only a fragment of its pathway.

reaction | equation | compartment | EC | gene rule | PMID
PRPPS: Phosphoribosylpyrophosphate synthetase | ATP + Alpha-D-Ribose 5-phosphate ⇌ AMP + H+ + 5-Phospho-alpha-D-ribose 1-diphosphate | cytosol | 2.7.6.1 | prs [b1207] | -
ATPPRT: ATP phosphoribosyltransferase | ATP + 5-Phospho-alpha-D-ribose 1-diphosphate → Diphosphate + 1-(5-Phosphoribosyl)-ATP | cytosol | 2.4.2.17 | hisG [b2019] | -
PRATPP: Phosphoribosyl-ATP pyrophosphatase | H2O + 1-(5-Phosphoribosyl)-ATP → H+ + Diphosphate + 1-(5-Phosphoribosyl)-AMP | cytosol | 3.6.1.31 | hisI [b2026] | -
PRAMPC: Phosphoribosyl-AMP cyclohydrolase | H2O + 1-(5-Phosphoribosyl)-AMP → 1-(5-Phosphoribosyl)-5-[(5-phosphoribosylamino)methylideneamino]imidazole-4-carboxamide | cytosol | 3.5.4.19 | hisI [b2026] | -
PRMICI: 1-(5-phosphoribosyl)-5-[(5-phosphoribosylamino)methylideneamino)imidazole-4-carboxamide isomerase | 1-(5-Phosphoribosyl)-5-[(5-phosphoribosylamino)methylideneamino]imidazole-4-carboxamide → 5-[(5-phospho-1-deoxyribulos-1-ylamino)methylideneamino]-1-(5-phosphoribosyl)imidazole-4-carboxamide | cytosol | 5.3.1.16 | hisA [b2024] | -
IG3PS: Imidazole-glycerol-3-phosphate synthase | L-Glutamine + 5-[(5-phospho-1-deoxyribulos-1-ylamino)methylideneamino]-1-(5-phosphoribosyl)imidazole-4-carboxamide → 5-Amino-1-(5-Phospho-D-ribosyl)imidazole-4-carboxamide + D-erythro-1-(Imidazol-4-yl)glycerol 3-phosphate + L-Glutamate + H+ | cytosol | 4.1.3.-, 2.4.2.- | hisH [b2023] and hisF [b2025] | -
IGPDH: Imidazoleglycerol-phosphate dehydratase | D-erythro-1-(Imidazol-4-yl)glycerol 3-phosphate → H2O + 3-(Imidazol-4-yl)-2-oxopropyl phosphate | cytosol | 4.2.1.19 | hisB [b2022] | -
HSTPT: Histidinol-phosphate transaminase | L-Glutamate + 3-(Imidazol-4-yl)-2-oxopropyl phosphate → 2-Oxoglutarate + L-Histidinol phosphate | cytosol | 2.6.1.9 | hisC [b2021] | -
HISTP: Histidinol-phosphatase | H2O + L-Histidinol phosphate → L-Histidinol + Phosphate | cytosol | 3.1.3.15 | hisB [b2022] | -
HISTD: Histidinol dehydrogenase | H2O + L-Histidinol + 2 Nicotinamide adenine dinucleotide → 3 H+ + L-Histidine + 2 Nicotinamide adenine dinucleotide - reduced | cytosol | 1.1.1.23 | hisD [b2020] | -

Genes: hisG, hisD, hisB, prs, hisI, hisA, hisC, hisH, hisF